A KEGG organism pathway
Organism: Halorarum salinum (Prokaryotes > Archaea > Methanobacteriota > Halorarum)
Genes are placed on KEGG's reference pathway by orthology. The organism may not use every step.
Only part of this genome's gene assignments is listed here.

[Reactions]
4-Methylbenzyl alcohol => p-Tolualdehyde. 4-Methylbenzyl alcohol + NAD+ <=> p-Tolualdehyde + NADH + H+ (R05282, EC 1.1.1.90). Catalysed by aryl-alcohol dehydrogenase: HUG12_20060.
2-Methylbenzyl alcohol => 2-Methylbenzaldehyde. 2-Methylbenzyl alcohol + NAD+ <=> 2-Methylbenzaldehyde + NADH + H+ (R05348, EC 1.1.1.90). Catalysed by aryl-alcohol dehydrogenase: HUG12_20060.
3-Methylbenzyl alcohol => 3-Methylbenzaldehyde. 3-Methylbenzyl alcohol + NAD+ <=> 3-Methylbenzaldehyde + NADH + H+ (R05347, EC 1.1.1.90). Catalysed by aryl-alcohol dehydrogenase: HUG12_20060.
Benzyl alcohol => Benzaldehyde. Benzyl alcohol + NAD+ <=> Benzaldehyde + NADH + H+ (R01763, EC 1.1.1.90). Catalysed by aryl-alcohol dehydrogenase: HUG12_20060.

Name of this pathway: Degradation of aromatic compounds - Halorarum salinum
KEGG pathway halu01220
Class: Pathway map
